# Cardiolipin Biosynthesis CL(i-14:0/a-17:0/a-17:0/i-13:0) (SMP0061525, PW062477)

Organism: Homo sapiens
Category: Disease

## Description
Cardiolipin (CL) is an important component of the inner mitochondrial membrane where it constitutes about 20% of the total lipid composition. It is essential for the optimal function of numerous enzymes that are involved in mitochondrial energy metabolism. (Wikipedia) Cardiolipin biosynthesis occurs mainly in the mitochondria, but there also exists an alternative synthesis route for CDP-diacylglycerol that takes place in the endoplasmic reticulum. This second route may supplement this pathway. All membrane-localized enzymes are coloured dark green in the image. First, dihydroxyacetone phosphate (or glycerone phosphate) from glycolysis is used by the cytosolic enzyme glycerol-3-phosphate dehydrogenase [NAD(+)] to synthesize sn-glycerol 3-phosphate. Second, the mitochondrial outer membrane enzyme glycerol-3-phosphate acyltransferase esterifies an acyl-group to the sn-1 position of sn-glycerol 3-phosphate to form 1-acyl-sn-glycerol 3-phosphate (lysophosphatidic acid or LPA). Third, the enzyme 1-acyl-sn-glycerol-3-phosphate acyltransferase converts LPA into phosphatidic acid (PA or 1,2-diacyl-sn-glycerol 3-phosphate) by esterifying an acyl-group to the sn-2 position of the glycerol backbone. PA is then transferred to the inner mitochondrial membrane to continue cardiolipin synthesis. Fourth, magnesium-dependent phosphatidate cytidylyltransferase catalyzes the conversion of PA into CDP-diacylglycerol. Fifth, CDP-diacylglycerol--glycerol-3-phosphate 3-phosphatidyltransferase synthesizes phosphatidylglycerophosphate (PGP). Sixth, phosphatidylglycerophosphatase and protein-tyrosine phosphatase dephosphorylates PGP to form phosphatidylglycerol (PG). Last, cardiolipin synthase catalyzes the synthesis of cardiolipin by transferring a phosphatidyl group from a second CDP-diacylglycerol to PG. It requires a divalent metal cation cofactor. Newly synthesized cardiolipins undergo remodeling, a process carried out by the enzyme tafazzin. A mutated tafazzin gene disrupts this post-synthetic remodeling and causes Barth syndrome (BTHS), an X-linked human disease (PMID: 16973164). BTHS patients seem to lack acyl specificity and consequently, many potential cardiolipin species can exist (PMID: 16226238).

## Steps
1. NADH + Dihydroxyacetone phosphate + Hydrogen Ion => NAD + Glycerol 3-phosphate; catalyst: Glycerol-3-phosphate dehydrogenase [NAD(+)], cytoplasmic (GPD1)
2. Isotetradecanoyl-CoA + Glycerol 3-phosphate => Coenzyme A + LPA(i-14:0/0:0); catalyst: Glycerol-3-phosphate acyltransferase 1, mitochondrial (GPAM)
3. LPA(i-14:0/0:0) + Anteisoheptadecanoyl-CoA => Coenzyme A + PA(i-14:0/a-17:0); catalyst: 1-acyl-sn-glycerol-3-phosphate acyltransferase epsilon (AGPAT5)
4. PA(i-14:0/a-17:0) + Cytidine triphosphate => CDP-DG(i-14:0/a-17:0) + Pyrophosphate; catalyst: Phosphatidate cytidylyltransferase 2 (CDS2); EC 2.7.7.41
5. CDP-DG(i-14:0/a-17:0) + Glycerol 3-phosphate => Cytidine monophosphate + PGP(i-14:0/a-17:0); catalyst: CDP-diacylglycerol--glycerol-3-phosphate 3-phosphatidyltransferase, mitochondrial (PGS1); EC 2.7.8.5
6. Water + PGP(i-14:0/a-17:0) => PG(i-14:0/a-17:0) + Phosphate; catalyst: Phosphatidylglycerophosphatase and protein-tyrosine phosphatase 1 (PTPMT1)
7. PG(i-14:0/a-17:0) + CDP-DG(a-17:0/i-13:0) => Cytidine monophosphate + CL(i-14:0/a-17:0/a-17:0/i-13:0); catalyst: Cardiolipin synthase (CRLS1)

## Linked pathways
Glycolysis via Dihydroxyacetone phosphate

## Proteins
Phosphatidate cytidylyltransferase 2 (CDS2, O95674); Cardiolipin synthase (CRLS1, Q9UJA2); CDP-diacylglycerol--glycerol-3-phosphate 3-phosphatidyltransferase, mitochondrial (PGS1, Q32NB8); Glycerol-3-phosphate acyltransferase 1, mitochondrial (GPAM, Q9HCL2); Glycerol-3-phosphate dehydrogenase [NAD(+)], cytoplasmic (GPD1, P21695); Phosphatidylglycerophosphatase and protein-tyrosine phosphatase 1 (PTPMT1, Q8WUK0); 1-acyl-sn-glycerol-3-phosphate acyltransferase epsilon (AGPAT5, Q9NUQ2)

## Metabolites
Anteisoheptadecanoyl-CoA; CDP-DG(a-17:0/i-13:0); CDP-DG(i-14:0/a-17:0); CL(i-14:0/a-17:0/a-17:0/i-13:0); Coenzyme A; Cytidine monophosphate; Cytidine triphosphate; Dihydroxyacetone phosphate; Glycerol 3-phosphate; Hydrogen Ion; Isotetradecanoyl-CoA; LPA(i-14:0/0:0); NAD; NADH; PA(i-14:0/a-17:0); PG(i-14:0/a-17:0); PGP(i-14:0/a-17:0); Phosphate; Pyrophosphate; Water

## References
PMID 16678169, PMID 21173190, PMID 22409430, PMID 18238778, PMID 16460752, PMID 24549054, PMID 7772607, PMID 14702039, PMID 17974005